Cardiolipin Biosynthesis CL(i-12:0/i-20:0/21:0/23:0) (PW614558)

Organism: Bos taurus
Category: Metabolic
Propagated by homology from PW500284

Description:
Cardiolipin (CL) is an important component of the inner mitochondrial membrane where it constitutes about 20% of the total lipid composition. It is essential for the optimal function of numerous enzymes that are involved in mitochondrial energy metabolism (Wikipedia). Cardiolipin biosynthesis occurs mainly in the mitochondria, but there also exists an alternative synthesis route for CDP-diacylglycerol that takes place in the endoplasmic reticulum. This second route may supplement this pathway. All membrane-localized enzymes are coloured dark green in the image. First, dihydroxyacetone phosphate (or glycerone phosphate) from glycolysis is used by the cytosolic enzyme glycerol-3-phosphate dehydrogenase [NAD(+)] to synthesize sn-glycerol 3-phosphate. Second, the mitochondrial outer membrane enzyme glycerol-3-phosphate acyltransferase esterifies an acyl-group to the sn-1 position of sn-glycerol 3-phosphate to form 1-acyl-sn-glycerol 3-phosphate (lysophosphatidic acid or LPA). Third, the enzyme 1-acyl-sn-glycerol-3-phosphate acyltransferase converts LPA into phosphatidic acid (PA or 1,2-diacyl-sn-glycerol 3-phosphate) by esterifying an acyl-group to the sn-2 position of the glycerol backbone. PA is then transferred to the inner mitochondrial membrane to continue cardiolipin synthesis. Fourth, magnesium-dependent phosphatidate cytidylyltransferase catalyzes the conversion of PA into CDP-diacylglycerol. Fifth, CDP-diacylglycerol--glycerol-3-phosphate 3-phosphatidyltransferase synthesizes phosphatidylglycerophosphate (PGP). Sixth, phosphatidylglycerophosphatase and protein-tyrosine phosphatase dephosphorylates PGP to form phosphatidylglycerol (PG). Last, cardiolipin synthase catalyzes the synthesis of cardiolipin by transferring a phosphatidyl group from a second CDP-diacylglycerol to PG. It requires a divalent metal cation cofactor.

Reactions among these elements:
1. Dihydroxyacetone phosphate + NADH => Glycerol 3-phosphate + NAD; catalysed by Glycerol-3-phosphate dehydrogenase [NAD(+)], cytoplasmic (GPD1)
2. Isododecanoyl-CoA + Glycerol 3-phosphate => Coenzyme A + LysoPA(i-12:0/0:0); catalysed by Glycerol-3-phosphate acyltransferase
3. LysoPA(i-12:0/0:0) + Isoeicosanoyl-CoA => PA(i-12:0/i-20:0) + Coenzyme A; catalysed by 1-Acyl-sn-glycerol-3-phosphate acyltransferase epsilon
4. Cytidine triphosphate + PA(i-12:0/i-20:0) => Pyrophosphate + CDP-DG(i-12:0/i-20:0); catalysed by Phosphatidate cytidylyltransferase 2
5. CDP-DG(i-12:0/i-20:0) + Glycerol 3-phosphate => PGP(i-12:0/i-20:0) + Cytidine monophosphate; catalysed by CDP-diacylglycerol--glycerol-3-phosphate 3-phosphatidyltransferase, mitochondrial

Proteins:
Glycerol-3-phosphate dehydrogenase [NAD(+)], cytoplasmic (GPD1, Q5EA88); Glycerol-3-phosphate dehydrogenase [NAD(+)], cytoplasmic (GPD1, Q2HJE6); Phosphatidate cytidylyltransferase 2 (CDS2, A0JNC1); CDP-diacylglycerol--glycerol-3-phosphate 3-phosphatidyltransferase, mitochondrial (PGS1, Q2KJ28); Glycerol-3-phosphate acyltransferase; 1-Acyl-sn-glycerol-3-phosphate acyltransferase epsilon; Phosphatidylglycerophosphatase and protein-tyrosine phosphatase 1; Cardiolipin synthase

Genes in the diagram:
GPAM, AGPAT4, PTPMT1, CRLS1

Metabolites:
CDP-DG(i-12:0/i-20:0); Coenzyme A; Cytidine monophosphate; Cytidine triphosphate; Dihydroxyacetone phosphate; Glycerol 3-phosphate; Hydrogen Ion; Isododecanoyl-CoA; Isoeicosanoyl-CoA; LysoPA(i-12:0/0:0); NAD; NADH; PA(i-12:0/i-20:0); PG(16:0/16:0); PGP(i-12:0/i-20:0); Phosphate; Pyrophosphate; Water